Pathway: Glyoxylate and dicarboxylate metabolism - Chlamydia psittaci WS/RT/E30
KEGG pathway cpst00630
Organism: Chlamydia psittaci WS/RT/E30 (Prokaryotes > Bacteria > Chlamydiota > Chlamydia)
The steps and any description are KEGG's general ones. This genome's genes are matched to them by orthology.
Class: Metabolism > Carbohydrate metabolism

[Reactions]
- Glycine => L-Serine. 5,10-Methylenetetrahydrofolate + Glycine + H2O <=> Tetrahydrofolate + L-Serine (R00945, EC 2.1.2.1). Catalysed by glycine hydroxymethyltransferase: glyA (B601_0252).
- Glycine => Ammonia. Glycine + Tetrahydrofolate + NAD+ <=> 5,10-Methylenetetrahydrofolate + Ammonia + CO2 + NADH + H+ (R01221, EC 1.4.1.27). Catalysed by dihydrolipoyl dehydrogenase: lpdA (B601_1006); glycine cleavage system H protein: gcvH (B601_0392).
- (S)-Malate <=> Oxaloacetate. (S)-Malate + NAD+ <=> Oxaloacetate + NADH + H+ (R00342, EC 1.1.1.37). Catalysed by malate dehydrogenase: mdh (B601_0782).
